Common Pathway For Synthesis of Aromatic Compounds (DAHP synthase to chorismate) in Flavobacterium johnsoniae UW101
Subsystem of Flavobacterium_johnsonia_johnsoniae_UW101_SEED_model (yw595/SEED), a genome-scale metabolic model of Flavobacterium johnsoniae UW101. It holds 7 reactions and 7 genes.

1. Shikimate:NADP+ 5-oxidoreductase (rxn01740), EC 1.1.1.282
   NADP + Shikimate <=> NADPH + H+ + 3-Dehydroshikimate  (cytosol)
   Genes: peg.2578

2. Phosphoenolpyruvate:D-erythrose-4-phosphate (rxn01332), EC 4.1.2.15
   H2O + Phosphoenolpyruvate + D-Erythrose4-phosphate => Phosphate + H+ + DAHP  (cytosol)
   Genes: peg.511

3. 2-Dehydro-3-deoxy-D-arabino-heptonate 7-phosphate phosphate-lyase (rxn02212), EC 4.2.3.4
   DAHP => Phosphate + H+ + 5-Dehydroquinate  (cytosol)
   Genes: peg.2796

4. 3-Dehydroquinate hydro-lyase (rxn02213), EC 4.2.1.10
   5-Dehydroquinate => H2O + 3-Dehydroshikimate  (cytosol)
   Genes: peg.128

5. ATP:shikimate 3-phosphotransferase (rxn01739), EC 2.7.1.71
   ATP + Shikimate <=> ADP + 3-phosphoshikimate  (cytosol)
   Genes: peg.53

6. Phosphoenolpyruvate:3-phosphoshikimate (rxn02476), EC 2.5.1.19
   Phosphoenolpyruvate + 3-phosphoshikimate <=> Phosphate + H+ + 5-O--1-Carboxyvinyl-3-phosphoshikimate  (cytosol)
   Genes: peg.505

7. 5-O-(1-Carboxyvinyl)-3-phosphoshikimate phosphate-lyase (rxn01255), EC 4.2.3.5
   5-O--1-Carboxyvinyl-3-phosphoshikimate => Phosphate + H+ + Chorismate  (cytosol)
   Genes: peg.4537

Genes: peg.2578, peg.505, peg.2796, peg.128, peg.511, peg.4537, peg.53